Pentose and glucuronate interconversions in Bifidobacterium longum subsp. infantis
Subsystem of Bifidobacterium longum infantis ATCC 15697 (SysBioengLab/iLR578), a genome-scale metabolic model of Bifidobacterium longum subsp. infantis. It holds 4 reactions and 2 genes.

1. D-mannonate hydrolyase, EC 4.2.1.8
   D-Mannonate → 2-Dehydro-3-deoxy-D-gluconate + Water  (cytosol)
   KEGG R05606

2. 2-dehydro-3-deoxygluconokinase, EC 2.7.1.178, 2.7.1.45
   2-Dehydro-3-deoxy-D-gluconate + ATP → 2-Dehydro-3-deoxy-D-gluconate 6-phosphate + ADP + proton  (cytosol)
   KEGG R01541

3. L-ribulose-5-phosphate 3-epimerase, EC 5.1.3.22, 5.-.-.-
   L-Ribulose 5-phosphate ⇌ L-Xylulose 5-phosphate  (cytosol)
   Genes: Blon_1368

4. UDPglucoseNAD+ oxidoreductase, EC 1.1.1.22
   Water + 2 Nicotinamide adenine dinucleotide + UDPglucose ⇌ 3 proton + 2 Nicotinamide adenine dinucleotide - reduced + UDP-D-glucuronate  (cytosol)
   Genes: Blon_2389

Genes: Blon_1368, Blon_2389